KBase model GCF_000739085.1: Nicotinate and nicotinamide metabolism
Organism: Amycolatopsis methanolica 239
15 reactions and 15 genes.
The model file names no subsystems; reactions are grouped by the subsystem or pathway that their identifiers have in BiGG, VMH, KEGG or MetaCyc, so a group may be only a fragment of its pathway.

reaction | equation | compartment | EC | gene rule | PMID
rxn01670_c0: Nicotinamide ribonucleotide phosphohydrolase | H2O + Nicotinamide ribonucleotide → Phosphate + N-Ribosylnicotinamide | cytosol | 3.1.3.5 | AMETH_RS34685 | -
rxn01646_c0: N-Ribosylnicotinamide:orthophosphate ribosyltransferase | Phosphate + N-Ribosylnicotinamide ⇌ H+ + Nicotinamide + Ribose 1-phosphate | cytosol | 2.4.2.1 | AMETH_RS04255 | -
rxn00941_c0: nicotinamide-D-ribonucleotide:diphosphate phospho-alpha-D-ribosyltransferase | PPi + Nicotinamide ribonucleotide ⇌ PRPP + Nicotinamide | cytosol | 2.4.2.12 | AMETH_RS23265 | -
rxn02402_c0: Nicotinate-nucleotide:pyrophosphate phosphoribosyltransferase (carboxylating) | H+ + PRPP + Quinolinate → CO2 + PPi + Nicotinate ribonucleotide | cytosol | 2.4.2.19 | AMETH_RS25580 | -
rxn02400_c0: Nicotinate D-ribonucleotide phosphohydrolase | H2O + Nicotinate ribonucleotide → Phosphate + Nicotinate D-ribonucleoside | cytosol | 3.1.3.5 | AMETH_RS34685 | -
rxn01647_c0: Nicotinate D-ribonucleoside:orthophosphate ribosyltransferase | Phosphate + Nicotinate D-ribonucleoside ⇌ H+ + Niacin + Ribose 1-phosphate | cytosol | 2.4.2.1 | AMETH_RS04255 | -
rxn01265_c0: Nicotinate D-ribonucleotide:diphosphate phosphoribosyltransferase | PPi + Nicotinate ribonucleotide ⇌ PRPP + Niacin | cytosol | 2.4.2.11 | AMETH_RS07050 | -
rxn02155_c0: ATP:nicotinamide-nucleotide adenylyltransferase | ATP + Nicotinate ribonucleotide ⇌ PPi + Deamido-NAD | cytosol | 2.7.7.1, 2.7.7.18 | AMETH_RS08940 | -
rxn00190_c0: Deamido-NAD+:L-glutamine amido-ligase (AMP-forming) | H2O + ATP + L-Glutamine + Deamido-NAD → NAD + PPi + AMP + L-Glutamate + 2 H+ | cytosol | 6.3.5.1 | AMETH_RS16970 | -
rxn00138_c0: deamido-NAD+:ammonia ligase (AMP-forming) | ATP + NH3 + Deamido-NAD → NAD + PPi + AMP + 2 H+ | cytosol | 6.3.1.5, 6.3.5.1 | AMETH_RS16970 | -
rxn00938_c0: Nicotinamide amidohydrolase | H2O + Nicotinamide → NH3 + Niacin | cytosol | 3.5.1.19, 3.5.1.4 | AMETH_RS17440 and AMETH_RS07045 | -
rxn00083_c0: NADPH:NAD+ oxidoreductase (B-specific) | NAD + NADPH ⇌ NADH + NADP | cytosol | 1.6.1.1, 1.6.1.2, 1.6.1.3 | AMETH_RS18455 or AMETH_RS18450 | -
rxn00077_c0: ATP:NAD+ 2'-phosphotransferase | ATP + NAD ⇌ NADP + ADP + H+ | cytosol | 2.7.1.23 | AMETH_RS26350 and AMETH_RS13435 | -
rxn00338_c0: L-aspartate:oxygen oxidoreductase | O2 + L-Aspartate → H2O2 + H+ + Iminoaspartate | cytosol | 1.4.3.16 | AMETH_RS25585 | -
rxn02988_c0: glycerone phosphate:iminosuccinate alkyltransferase (cyclizing) | Glycerone-phosphate + Iminoaspartate → 2 H2O + Phosphate + Quinolinate | cytosol | 2.5.1.72 | AMETH_RS25590 | -